Transport, Outer Membrane Porin in an organism or community that the file does not name
Subsystem of SRR9274800.asm1 (Gibbons-Lab/2021_microbiome_course_data), a genome-scale metabolic model of an organism or community that the file does not name. It holds 61 reactions and 1 gene.
The model file names no subsystems; reactions are grouped by the subsystem or pathway that their identifiers have in BiGG, VMH, KEGG or MetaCyc, so a group may be only a fragment of its pathway.

1. LalaDgluMdapDala (pentapeptide) transport via diffusion (extracellular to periplasm) (4PEPTtex)
   L-alanine-D-glutamate-meso-2,6-diaminoheptanedioate-D-alanine [extracellular space] <-> L-alanine-D-glutamate-meso-2,6-diaminoheptanedioate-D-alanine [periplasm]

2. 4-aminobutyrate transport via diffusion (extracellular to periplasm) (ABUTtex)
   4-Aminobutanoate [extracellular space] <-> 4-Aminobutanoate [periplasm]

3. N-Acetyl-D-glucosamine transport via diffusion (extracellular to periplasm) (ACGAtex)
   N-Acetyl-D-glucosamine [extracellular space] <-> N-Acetyl-D-glucosamine [periplasm]

4. Adenine transport via diffusion (extracellular to periplasm) (ADEtex)
   Adenine [extracellular space] <-> Adenine [periplasm]

5. AEP transport via diffusion extracellular to periplasm (AEPtex)
   2-Aminoethylphosphonate [extracellular space] <-> 2-Aminoethylphosphonate [periplasm]

6. Alpha-ketoglutarate transport via diffusion (extracellular to periplasm) (AKGtex)
   2-Oxoglutarate [extracellular space] <-> 2-Oxoglutarate [periplasm]

7. L-alanine transport via diffusion (extracellular to periplasm) (ALAtex)
   L-Alanine [extracellular space] <-> L-Alanine [periplasm]

8. GlcNAc-anhMurNAc transport via diffusion (extracellular to periplasm) (ANHGMtex)
   N-Acetyl-D-glucosamine(anhydrous)N-Acetylmuramic acid [extracellular space] <-> N-Acetyl-D-glucosamine(anhydrous)N-Acetylmuramic acid [periplasm]

9. Arbutin transport via diffusion (extracellular to periplasm) (ARBTtex)
   Arbutin [extracellular space] -> Arbutin [periplasm]

10. L-arginine transport via diffusion (extracellular to periplasm) (ARGtex)
   L-Arginine [extracellular space] <-> L-Arginine [periplasm]

11. L-asparagine transport via diffusion (extracellular to periplasm) (ASNtex)
   L-Asparagine [extracellular space] <-> L-Asparagine [periplasm]

12. Beta-alanine transport via diffusion (extracellular to periplasm) (BALAtex)
   Beta-Alanine [extracellular space] <-> Beta-Alanine [periplasm]

13. Cadmium (Cd+2) transport via diffusion (extracellular to periplasm) (CD2tex)
   Cadmium [extracellular space] <-> Cadmium [periplasm]

14. Choline transport via diffusion (extracellular to periplasm) (CHLtex)
   Choline [extracellular space] <-> Choline [periplasm]

15. Citrate transport via diffusion (extracellular to periplasm) (CITtex)
   Citrate [extracellular space] <-> Citrate [periplasm]

16. Cellobiose transport transport via diffusion extracellular to periplasm (CLBtex)
   Cellobiose [extracellular space] <-> Cellobiose [periplasm]

17. Chloride (Cl-1) transport via diffusion (extracellular to periplasm) (CLtex)
   Chloride [extracellular space] <-> Chloride [periplasm]

18. CO2 transport via diffusion (extracellular to periplasm) (CO2tex)
   CO2 [extracellular space] <-> CO2 [periplasm]
   Genes: none (spontaneous)

19. 1,5-Diaminopentane transport via diffusion (extracellular to periplasm) (DAPtex)
   1,5-Diaminopentane [extracellular space] <-> 1,5-Diaminopentane [periplasm]

20. Decanoate transport via diffusion (extracellular to periplasm) (DCAtex)
   Decanoate (n-C10:0) [extracellular space] <-> Decanoate (n-C10:0) [periplasm]

21. D-serine transport via diffusion (extracellular to periplasm) (DSERtex)
   D-Serine [extracellular space] <-> D-Serine [periplasm]

22. Ethanolamine transport via diffusion (extracellular) (ETHAtex)
   Ethanolamine [extracellular space] <-> Ethanolamine [periplasm]

23. Iron (II) transport via diffusion (extracellular to periplasm) (FE2tex)
   Fe2+ [extracellular space] <-> Fe2+ [periplasm]

24. Iron (III) transport via diffusion (extracellular to periplasm) (FE3tex)
   Iron (Fe3+) [extracellular space] <-> Iron (Fe3+) [periplasm]

25. Glycero-3-phosphoethanolamine transport via diffusion (extracellular to periplasm) (G3PEtex)
   Sn-Glycero-3-phosphoethanolamine [extracellular space] <-> Sn-Glycero-3-phosphoethanolamine [periplasm]

26. Glycerophoglycerol transport via diffusion (extracellular to periplasm) (G3PGtex)
   Glycerophosphoglycerol [extracellular space] <-> Glycerophosphoglycerol [periplasm]

27. D-galactose transport via diffusion (extracellular to periplasm) (GALtex)
   D-Galactose [extracellular space] <-> D-Galactose [periplasm]

28. Glycine betaine transport via diffusion (extracellular to periplasm) (GLYBtex)
   Glycine betaine [extracellular space] <-> Glycine betaine [periplasm]

29. H2O transport via diffusion (extracellular to periplasm) (H2Otex)
   H2O [extracellular space] <-> H2O [periplasm]
   Genes: none (spontaneous)

30. Hydrogen transport via diffusion (extracellular to periplasm) (H2tex)
   Hydrogen [extracellular space] <-> Hydrogen [periplasm]

31. L-histidine transport via diffusion (extracellular to periplasm) (HIStex)
   L-Histidine [extracellular space] <-> L-Histidine [periplasm]

32. L-homoserine transport via diffusion (extracellular to periplasm) (HOMtex)
   L-Homoserine [extracellular space] <-> L-Homoserine [periplasm]

33. Hexanoate transport via diffusion (extracellular to periplasm) (HXAtex)
   Hexanoate (n-C6:0) [extracellular space] <-> Hexanoate (n-C6:0) [periplasm]

34. Lactose transport via diffusion (extracellular to periplasm) (LCTStex)
   Lactose [extracellular space] <-> Lactose [periplasm]

35. L-lysine transport via diffusion (extracellular to periplasm) (LYStex)
   L-Lysine [extracellular space] <-> L-Lysine [periplasm]

36. Methanol transport via diffusion (extracellular to periplasm) (MEOHtex)
   Methanol [extracellular space] <-> Methanol [periplasm]
   Genes: none (spontaneous)

37. D-methionine transport via diffusion (extracellular to periplasm) (METDtex)
   D-Methionine [extracellular space] <-> D-Methionine [periplasm]

38. Magnesium (Mg+2) transport via diffusion (extracellular to periplasm) (MG2tex)
   Magnesium [extracellular space] <-> Magnesium [periplasm]

39. S-methyl-L-methionine transport via diffusion (extracellular to periplasm) (MMETtex)
   S-Methyl-L-methionine [extracellular space] <-> S-Methyl-L-methionine [periplasm]

40. Ammonia transport via diffusion (extracellular to periplasm) (NH4tex)
   Ammonium [extracellular space] <-> Ammonium [periplasm]
   Genes: none (spontaneous)

41. Nickel transport via diffusion (extracellular to periplasm) (NI2tex)
   Nickel [extracellular space] <-> Nickel [periplasm]

42. Oxygen transport via diffusion (extracellular to periplasm) (O2tex)
   O2 [extracellular space] <-> O2 [periplasm]
   Genes: none (spontaneous)

43. Octanoate transport via diffusion (extracellular to periplasm) (OCTAtex)
   Octanoate (n-C8:0) [extracellular space] <-> Octanoate (n-C8:0) [periplasm]

44. Phenethylacetaldehyde transport via diffusion (extracellular to periplasm) (PACALDtex)
   Phenylacetaldehyde [extracellular space] <-> Phenylacetaldehyde [periplasm]

45. Phenethylamine transport via diffusion (extracellular to periplasm) (PEAMNtex)
   Phenethylamine [extracellular space] <-> Phenethylamine [periplasm]

46. L-phenylalanine transport via diffusion (extracellular to periplasm) (PHEtex)
   L-Phenylalanine [extracellular space] <-> L-Phenylalanine [periplasm]

47. Propionate transport via diffusion (PPAtex)
   Propionate (n-C3:0) [extracellular space] <-> Propionate (n-C3:0) [periplasm]

48. L-proline transport via diffusion (extracellular to periplasm) (PROtex)
   L-Proline [extracellular space] <-> L-Proline [periplasm]

49. Putrescine transport via diffusion (extracellular to periplasm) (PTRCtex)
   Putrescine [extracellular space] <-> Putrescine [periplasm]

50. Raffinose transport transport via diffusion extracellular to periplasm (RAFFtex)
   Raffinose [extracellular space] <-> Raffinose [periplasm]

51. Ribose transport via diffusion (extracellular to periplasm) (RIBtex)
   D-Ribose [extracellular space] <-> D-Ribose [periplasm]

52. L-serine transport via diffusion (extracellular to periplasm) (SERtex)
   L-Serine [extracellular space] <-> L-Serine [periplasm]

53. Shikimate transport via diffusion (extracellular to periplasm) (SKMtex)
   Shikimate [extracellular space] <-> Shikimate [periplasm]

54. Sulfite transport via diffusion (extracellular to periplasm) (SO3tex)
   Sulfite [extracellular space] <-> Sulfite [periplasm]

55. Sucrose transport transport via diffusion (extracellular to periplasm) (SUCRtex)
   Sucrose [extracellular space] <-> Sucrose [periplasm]

56. Sucrose transport via permease (SUCtpp)
   Sucrose [periplasm] -> Sucrose [cytosol]
   Genes: k141_44_62

57. Tetrathionate transport via diffusion extracellular to periplasm (TETtex)
   Tetrathionate [extracellular space] <-> Tetrathionate [periplasm]

58. L-tryptophan transport via diffusion (extracellular to periplasm) (TRPtex)
   L-Tryptophan [extracellular space] <-> L-Tryptophan [periplasm]

59. L-tyrosine transport via diffusion (extracellular to periplasm) (TYRtex)
   L-Tyrosine [extracellular space] <-> L-Tyrosine [periplasm]

60. Uracil transport via diffusion (extracellular to periplasm) (URAtex)
   Uracil [extracellular space] <-> Uracil [periplasm]

61. D-xylose transport via diffusion (extracellular to periplasm) (XYLtex)
   D-Xylose [extracellular space] <-> D-Xylose [periplasm]